888061.5 (emmamglass/ProbioticsAndWomensHealth): Pentose and glucuronate interconversions
Organism: Desulfomicrobium orale DSM 12838
4 reactions and 5 genes.
The model file names no subsystems; reactions are grouped by the subsystem or pathway that their identifiers have in BiGG, VMH, KEGG or MetaCyc, so a group may be only a fragment of its pathway.
Identifiers like pbk:Back11_41600 are KEGG genes, often of other species, which seem to stand in for this genome's matching genes.

reaction | equation | compartment | EC | gene rule | PMID
2,3-cis-polyol(DPN) dehydrogenase (C3-5) | Xylitol + NAD <=> D-Lyxulose + NADH + H+ | cytosol | 1.1.1.9 | pbk:Back11_41600 | -
D-Altronate:NAD+ 3-oxidoreductase | D-Altronate + NAD <=> D-Tagaturonate + NADH + H+ | cytosol | 1.1.1.58 | sbu:SpiBuddy_3010 | -
GALU | UTP + Glucose-1-phosphate <=> PPi + UDP-glucose | cytosol | 2.7.7.9 | doa:AXF15_06890 or doa:AXF15_02100 | -
Ribulose Phosphate 3 Epimerase | L-ribulose-5-phosphate <=> L-Xylulose 5-phosphate | cytosol | 5.-.-.-, 5.1.3.1, 5.1.3.22 | dai:Desaci_0195 | -

Genes: pbk:Back11_41600, sbu:SpiBuddy_3010, doa:AXF15_06890, doa:AXF15_02100, dai:Desaci_0195